MIT1002_2OrMore_SEED_model (C-CoMP-STC/GEM-mit1002): Valine, leucine and isoleucine biosynthesis
Organism: Alteromonas macleodii
14 reactions and 10 genes.
The model file names no subsystems; reactions are grouped by the subsystem or pathway that their identifiers have in BiGG, VMH, KEGG or MetaCyc, so a group may be only a fragment of its pathway.

1. acetyl CoA 3 methyl 2 oxobutanoate C acetyltransferase thioester hydrolysing carboxymethyl forming, EC 2.3.3.13, 4.1.3.12
   H2O + Acetyl-CoA + 3-Methyl-2-oxobutanoate => CoA + H+ + 2-Isopropylmalate  (cytosol_0)
   Genes: MIT1002_00949

2. 2-Isopropylmalate hydro-lyase, EC 4.2.1.33
   2-Isopropylmalate <=> H2O + 2-Isopropylmaleate  (cytosol_0)
   Genes: MIT1002_00947 or MIT1002_00946

3. 3-Isopropylmalate hydro-lyase, EC 4.2.1.33
   3-Isopropylmalate <=> H2O + 2-Isopropylmaleate  (cytosol_0)
   Genes: MIT1002_00946 or MIT1002_00947

4. 2 3 Dihydroxy 3 methylpentanoate NADP plus oxidoreductase isomerizing, EC 1.1.1.86
   NADP + 2,3-Dihydroxy-3-methylvalerate <=> NADPH + H+ + (R)-3-Hydroxy-3-methyl-2-oxopentanoate  (cytosol_0)
   Genes: MIT1002_04045

5. (S)-2-Aceto-2-hydroxybutanoate:NADP+ oxidoreductase (isomerizing), EC 1.1.1.86, 5.4.99.3
   2-Aceto-2-hydroxybutanoate <=> (R)-3-Hydroxy-3-methyl-2-oxopentanoate  (cytosol_0)
   Genes: MIT1002_04045

6. 3-Isopropylmalate:NAD+ oxidoreductase, EC 1.1.1.85
   NAD + 3-Isopropylmalate <=> NADH + H+ + 2-isopropyl-3-oxosuccinate  (cytosol_0)
   Genes: MIT1002_00948

7. 2-Oxo-4-methyl-3-carboxypentanoate decarboxylation
   H+ + 2-isopropyl-3-oxosuccinate => CO2 + 4MOP  (cytosol_0)
   Genes: unknown gene

8. L-Isoleucine:NAD+ oxidoreductase(deaminating), EC 1.4.1.9
   H2O + NAD + L-Isoleucine <=> NADH + NH3 + H+ + 3MOP  (cytosol_0)
   Genes: MIT1002_01151

9. 2 3 Dihydroxy 3 methylpentanoate hydro lyase, EC 4.2.1.9
   2,3-Dihydroxy-3-methylvalerate => H2O + 3MOP  (cytosol_0)
   Genes: MIT1002_04041

10. 2R 3S 3 methylmalate NAD plus oxidoreductase, EC 1.1.1.85
   NADH + CO2 + 2-Oxobutyrate <=> NAD + D-erythro-3-Methylmalate  (cytosol_0)
   Genes: MIT1002_00948

11. 2 3 Dihydroxy 3 methylbutanoate NADP plus oxidoreductase isomerizing, EC 1.1.1.86
   NADP + 2,3-Dihydroxy-isovalerate <=> NADPH + H+ + 2-Oxo-3-hydroxyisovalerate  (cytosol_0)
   Genes: MIT1002_04045

12. (S)-2-Acetolactate methylmutase, EC 1.1.1.86, 5.4.99.3
   (2S)-2-hydroxy-2-methyl-3-oxobutanoate <=> 2-Oxo-3-hydroxyisovalerate  (cytosol_0)
   Genes: MIT1002_04045

13. pyruvate 2 oxobutanoate acetaldehydetransferase decarboxylating, EC 2.2.1.6
   Pyruvate + H+ + 2-Oxobutyrate => CO2 + 2-Aceto-2-hydroxybutanoate  (cytosol_0)
   Genes: MIT1002_00504 or MIT1002_03780 or MIT1002_00503

14. pyruvate pyruvate acetaldehydetransferase decarboxylating, EC 2.2.1.6, 4.1.3.18
   2 Pyruvate + H+ => CO2 + (2S)-2-hydroxy-2-methyl-3-oxobutanoate  (cytosol_0)
   Genes: MIT1002_00503 or MIT1002_03780 or MIT1002_00504